# Pyruvate metabolism - Halomonas sp. 'Soap Lake #7'
KEGG pathway haso00620
Organism: Halomonas sp. 'Soap Lake #7' (Prokaryotes > Bacteria > other Gammaproteobacteria > Halomonas)
Derived from the reference map by orthology, which does not show that the pathway is active here.
Class: Metabolism > Carbohydrate metabolism

[Pyruvate oxidation, pyruvate => acetyl-CoA (module M00307, complete in this genome)]
1) Pyruvate + Thiamin diphosphate => 2-(alpha-Hydroxyethyl)thiamine diphosphate. Pyruvate + Thiamin diphosphate <=> 2-(alpha-Hydroxyethyl)thiamine diphosphate + CO2 (R00014, EC 1.2.4.1). Catalysed by pyruvate dehydrogenase E1 component: B2G49_00150, B2G49_16700.
2) 2-(alpha-Hydroxyethyl)thiamine diphosphate + Enzyme N6-(lipoyl)lysine <=> [Dihydrolipoyllysine-residue acetyltransferase] S-acetyldihydrolipoyllysine + Thiamin diphosphate (R03270, EC 1.2.4.1). Catalysed by pyruvate dehydrogenase E1 component: B2G49_00150, B2G49_16700.
3) [Dihydrolipoyllysine-residue acetyltransferase] S-acetyldihydrolipoyllysine <=> Acetyl-CoA + Enzyme N6-(dihydrolipoyl)lysine. Acetyl-CoA + Enzyme N6-(dihydrolipoyl)lysine <=> CoA + [Dihydrolipoyllysine-residue acetyltransferase] S-acetyldihydrolipoyllysine (R02569, EC 2.3.1.12). Catalysed by pyruvate dehydrogenase E2 component (dihydrolipoyllysine-residue acetyltransferase): B2G49_00155, B2G49_16705, B2G49_17230.
- Alternative to steps 1-3: Pyruvate => Acetyl-CoA. Pyruvate + CoA + NAD+ <=> Acetyl-CoA + CO2 + NADH + H+ (R00209, EC 1.2.1.104). Catalysed by pyruvate dehydrogenase E1 component: B2G49_00150, B2G49_16700; dihydrolipoyl dehydrogenase: B2G49_03175, B2G49_17235; pyruvate dehydrogenase E2 component (dihydrolipoyllysine-residue acetyltransferase): B2G49_00155, B2G49_16705, B2G49_17230.
4) Enzyme N6-(dihydrolipoyl)lysine <=> Enzyme N6-(lipoyl)lysine. Enzyme N6-(dihydrolipoyl)lysine + NAD+ <=> Enzyme N6-(lipoyl)lysine + NADH + H+ (R07618, EC 1.8.1.4). Catalysed by dihydrolipoyl dehydrogenase: B2G49_03175, B2G49_17235.

[Phosphate acetyltransferase-acetate kinase pathway, acetyl-CoA => acetate (module M00579, complete in this genome)]
1) Acetyl-CoA <=> Acetyl phosphate. Acetyl-CoA + Orthophosphate <=> CoA + Acetyl phosphate (R00230, EC 2.3.1.8). Catalysed by phosphate acetyltransferase: B2G49_06485; phosphate acetyltransferase: B2G49_02045.
2) Acetyl phosphate <=> Acetate. ATP + Acetate <=> ADP + Acetyl phosphate (R00315, EC 2.7.2.1). Catalysed by acetate kinase: B2G49_02050, B2G49_06490.

[CAM (Crassulacean acid metabolism), dark (module M00168, complete in this genome)]
1) Phosphoenolpyruvate + CO2 => Oxaloacetate. Orthophosphate + Oxaloacetate <=> H2O + Phosphoenolpyruvate + CO2 (R00345, EC 4.1.1.31). Catalysed by phosphoenolpyruvate carboxylase: B2G49_05715.
2) Oxaloacetate <=> (S)-Malate. (S)-Malate + NAD+ <=> Oxaloacetate + NADH + H+ (R00342, EC 1.1.1.37). Catalysed by malate dehydrogenase: B2G49_04050.

[Further reactions]
- (S)-Malate <=> Pyruvate + CO2. (S)-Malate + NADP+ <=> Pyruvate + CO2 + NADPH + H+ (R00216, EC 1.1.1.40). Catalysed by malate dehydrogenase (oxaloacetate-decarboxylating)(NADP+): B2G49_21860.
- Pyruvate <=> Phosphoenolpyruvate. ATP + Pyruvate + H2O <=> AMP + Phosphoenolpyruvate + Orthophosphate (R00199, EC 2.7.9.2). Catalysed by pyruvate, water dikinase: B2G49_08115.
- Phosphoenolpyruvate => Pyruvate. ATP + Pyruvate <=> ADP + Phosphoenolpyruvate (R00200, EC 2.7.1.40). Catalysed by pyruvate kinase: B2G49_00475, B2G49_09655, B2G49_16715.
- Acetyl phosphate => Acetate. Acetyl phosphate + H2O <=> Acetate + Orthophosphate (R00317, EC 3.6.1.7). Catalysed by acylphosphatase: B2G49_07080.
- Acetate <=> Acetyl-CoA. ATP + Acetate + CoA <=> ADP + Acetyl-CoA + Orthophosphate (R00229, EC 6.2.1.13). Catalysed by acetate---CoA ligase (ADP-forming): B2G49_06190, B2G49_16495.
- Acetate <=> Acetyl adenylate. ATP + Acetate <=> Diphosphate + Acetyl adenylate (R00316, EC 6.2.1.1). Catalysed by acetyl-CoA synthetase: B2G49_00190, B2G49_10100.
- Acetyl adenylate <=> Acetyl-CoA. Acetyl adenylate + CoA <=> AMP + Acetyl-CoA (R00236, EC 6.2.1.1). Catalysed by acetyl-CoA synthetase: B2G49_00190, B2G49_10100.
- Acetyl-CoA => Acetoacetyl-CoA. 2 Acetyl-CoA <=> CoA + Acetoacetyl-CoA (R00238, EC 2.3.1.9). Catalysed by acetyl-CoA C-acetyltransferase: B2G49_10000, B2G49_10110, B2G49_14610, B2G49_17515.
- Acetyl-CoA => (S)-Malate. (S)-Malate + CoA <=> Acetyl-CoA + H2O + Glyoxylate (R00472, EC 2.3.3.9). Catalysed by malate synthase: B2G49_17860.
- (S)-Malate <=> Pyruvate. (S)-Malate + NAD+ <=> Pyruvate + CO2 + NADH + H+ (R00214, EC 1.1.1.38). Catalysed by malate dehydrogenase (oxaloacetate-decarboxylating): B2G49_21085.
- Pyruvate => Acetate. Pyruvate + Ubiquinone + H2O <=> Acetate + Ubiquinol + CO2 (R03145, EC 1.2.5.1). Catalysed by pyruvate dehydrogenase (quinone): B2G49_01575.
- Acetyl-CoA => Malonyl-CoA. ATP + Acetyl-CoA + HCO3- <=> ADP + Orthophosphate + Malonyl-CoA (R00742, EC 6.4.1.2). Catalysed by acetyl-CoA carboxylase, biotin carboxylase subunit: B2G49_06585; acetyl-CoA carboxylase carboxyl transferase subunit alpha: B2G49_13860; acetyl-CoA carboxylase carboxyl transferase subunit beta: B2G49_08350; acetyl-CoA carboxylase biotin carboxyl carrier protein: B2G49_06590.
- Acetyl-CoA <=> Acetate. Acetyl-CoA + Propanoate <=> Acetate + Propanoyl-CoA (R00928, EC 2.8.3.1). Catalysed by propionate CoA-transferase: B2G49_18285.
- Acetyl-CoA => alpha-Isopropylmalate. alpha-Isopropylmalate + CoA <=> Acetyl-CoA + 3-Methyl-2-oxobutanoic acid + H2O (R01213, EC 2.3.3.13). Catalysed by 2-isopropylmalate synthase: B2G49_04870, B2G49_12575.
- (R)-Lactate <=> Pyruvate. (R)-Lactate + NAD+ <=> Pyruvate + NADH + H+ (R00704, EC 1.1.1.28). Catalysed by D-lactate dehydrogenase: B2G49_17920.
- Oxaloacetate <=> Phosphoenolpyruvate. ATP + Oxaloacetate <=> ADP + Phosphoenolpyruvate + CO2 (R00341, EC 4.1.1.49). Catalysed by phosphoenolpyruvate carboxykinase (ATP): B2G49_10565.
- Phosphoenolpyruvate => Pyruvate. Nucleoside triphosphate + Pyruvate <=> NDP + Phosphoenolpyruvate (R02320, EC 2.7.1.40). Catalysed by pyruvate kinase: B2G49_00475, B2G49_09655, B2G49_16715.
- Oxaloacetate => Pyruvate. Oxaloacetate + 2 Sodium cation <=> Pyruvate + CO2 + 2 Sodium cation (R12212, EC 7.2.4.2). Catalysed by oxaloacetate decarboxylase (Na+ extruding) subunit alpha: B2G49_12850; oxaloacetate decarboxylase (Na+ extruding) subunit gamma: B2G49_12855; carboxybiotin decarboxylase: B2G49_12845.
- (S)-Malate <=> Fumarate. (S)-Malate <=> Fumarate + H2O (R01082, EC 4.2.1.2). Catalysed by fumarate hydratase, class I: B2G49_07055; fumarate hydratase, class II: aspA (B2G49_08245).
- Fumarate => Succinate. Quinone + Succinate <=> Hydroquinone + Fumarate (R02164, EC 1.3.5.1). Catalysed by succinate dehydrogenase flavoprotein subunit: B2G49_15210; succinate dehydrogenase iron-sulfur subunit: B2G49_15205; succinate dehydrogenase subunit C: B2G49_15200; succinate dehydrogenase subunit D: B2G49_15195.
- (S)-Lactate => Pyruvate. (S)-Lactate + 2 Ferricytochrome c <=> Pyruvate + 2 Ferrocytochrome c + 2 H+ (R00196, EC 1.1.2.3). Catalysed by L-lactate dehydrogenase (cytochrome): lldD (B2G49_19410).
- Acetaldehyde <=> Acetate. Acetaldehyde + NAD+ + H2O <=> Acetate + NADH + H+ (R00710, EC 1.2.1.3). Catalysed by aldehyde dehydrogenase (NAD+): B2G49_15590, B2G49_15635, B2G49_18605.
- Acetaldehyde <=> Acetate. Acetaldehyde + NADP+ + H2O <=> Acetate + NADPH + H+ (R00711, EC 1.2.1.-). Catalysed by aldehyde dehydrogenase: B2G49_00625.
- Ethanol <=> Acetaldehyde. Ethanol + NAD+ <=> Acetaldehyde + NADH + H+ (R00754, EC 1.1.1.1). Catalysed by alcohol dehydrogenase: B2G49_18730; S-(hydroxymethyl)glutathione dehydrogenase / alcohol dehydrogenase: B2G49_00945, B2G49_12380; alcohol dehydrogenase, propanol-preferring: B2G49_00630.
- (R)-S-Lactoylglutathione => (R)-Lactate. (R)-S-Lactoylglutathione + H2O <=> Glutathione + (R)-Lactate (R01736, EC 3.1.2.6). Catalysed by hydroxyacylglutathione hydrolase: B2G49_07615.
- (R)-Lactaldehyde <=> Methylglyoxal. (R)-Lactaldehyde + NAD+ <=> Methylglyoxal + NADH + H+ (R02527, EC 1.1.1.79). Catalysed by glyoxylate/hydroxypyruvate reductase: B2G49_12690, B2G49_17485.
- Methylglyoxal => Pyruvate. Methylglyoxal + NAD+ + H2O <=> Pyruvate + NADH + H+ (R00203, EC 1.2.1.22). Catalysed by lactaldehyde dehydrogenase / glycolaldehyde dehydrogenase: B2G49_01750.
- (S)-Lactaldehyde => (S)-Lactate. (S)-Lactaldehyde + NAD+ + H2O <=> (S)-Lactate + NADH + H+ (R01446, EC 1.2.1.22). Catalysed by lactaldehyde dehydrogenase / glycolaldehyde dehydrogenase: B2G49_01750.
- (R)-S-Lactoylglutathione <=> Methylglyoxal. (R)-S-Lactoylglutathione <=> Glutathione + Methylglyoxal (R02530, EC 4.4.1.5). Catalysed by lactoylglutathione lyase: B2G49_20170, B2G49_13800.
- Ethanol <=> Acetaldehyde. Ethanol + 2 Ferricytochrome c <=> 2 Ferrocytochrome c + Acetaldehyde + 2 H+ (R05198, EC 1.1.2.8). Catalysed by alcohol dehydrogenase (cytochrome c): B2G49_16185.

[Compounds on the reference map, across all species]
Pyruvate; Acetyl-CoA; Acetate; Oxaloacetate; Succinate; Formate; Thiamin diphosphate; Phosphoenolpyruvate; Malonyl-CoA; Acetaldehyde; Fumarate; (S)-Malate; (S)-Lactate; Acetyl phosphate; (R)-Lactate; Acetoacetyl-CoA; (S)-Lactaldehyde; Ethanol; Methylglyoxal; (R)-Lactaldehyde; (R)-2-Hydroxybutane-1,2,4-tricarboxylate; (R)-2-Ethylmalate; alpha-Isopropylmalate; Acetylenedicarboxylate; (R)-S-Lactoylglutathione; 2-Hydroxyethylenedicarboxylate; 2-(alpha-Hydroxyethyl)thiamine diphosphate; Acetyl adenylate; 2-Propylmalate; Enzyme N6-(lipoyl)lysine; Enzyme N6-(dihydrolipoyl)lysine; [Dihydrolipoyllysine-residue acetyltransferase] S-acetyldihydrolipoyllysine

[Modules complete in this genome]
- Phosphate acetyltransferase-acetate kinase pathway, acetyl-CoA => acetate (M00579)
- CAM (Crassulacean acid metabolism), dark (M00168)
- Pyruvate oxidation, pyruvate => acetyl-CoA (M00307)

[Related pathways]
- Glycolysis / Gluconeogenesis; Citrate cycle (TCA cycle); Fatty acid biosynthesis; Alanine, aspartate and glutamate metabolism; Glycine, serine and threonine metabolism; Valine, leucine and isoleucine biosynthesis; Lysine biosynthesis; Glyoxylate and dicarboxylate metabolism; Propanoate metabolism; Butanoate metabolism; Nicotinate and nicotinamide metabolism
